A KEGG organism pathway
Organism: Streptococcus pyogenes MGAS10270 (serotype M2) (Prokaryotes > Bacteria > Bacilli > Streptococcus) (part 1 of 4)
Derived from the reference map by orthology, which does not show that the pathway is active here.

[Reaction sequence 1]
(1) Acetyl-[acyl-carrier protein] + Malonyl-[acyl-carrier protein] <=> Acetoacetyl-[acp]. Acetyl-[acyl-carrier protein] + Malonyl-[acyl-carrier protein] <=> Acetoacetyl-[acp] + CO2 + Acyl-carrier protein (R04355, EC 2.3.1.179). Catalysed by 3-oxoacyl-[acyl-carrier-protein] synthase II: fabF (MGAS10270_Spy1557).
(2) Acetoacetyl-[acp] <=> (3R)-3-Hydroxybutanoyl-[acyl-carrier protein]. (3R)-3-Hydroxybutanoyl-[acyl-carrier protein] + NADP+ <=> Acetoacetyl-[acp] + NADPH + H+ (R04533, EC 1.1.1.100). Catalysed by 3-oxoacyl-[acyl-carrier protein] reductase: MGAS10270_Spy0362, MGAS10270_Spy1558.
(3) (3R)-3-Hydroxybutanoyl-[acyl-carrier protein] <=> But-2-enoyl-[acyl-carrier protein]. (3R)-3-Hydroxybutanoyl-[acyl-carrier protein] <=> But-2-enoyl-[acyl-carrier protein] + H2O (R04428, EC 4.2.1.59). Catalysed by 3-hydroxyacyl-[acyl-carrier-protein] dehydratase: fabZ (MGAS10270_Spy1555).
(4) But-2-enoyl-[acyl-carrier protein] <=> Butyryl-[acp]. Butyryl-[acp] + NAD+ <=> But-2-enoyl-[acyl-carrier protein] + NADH + H+ (R04429, EC 1.3.1.9). Catalysed by enoyl-[acyl-carrier protein] reductase II: fabK (MGAS10270_Spy1560).
(5) Butyryl-[acp] + Malonyl-[acyl-carrier protein] <=> 3-Oxohexanoyl-[acp]. Butyryl-[acp] + Malonyl-[acyl-carrier protein] <=> 3-Oxohexanoyl-[acp] + CO2 + Acyl-carrier protein (R04952, EC 2.3.1.179). Catalysed by 3-oxoacyl-[acyl-carrier-protein] synthase II: fabF.
(6) 3-Oxohexanoyl-[acp] <=> (3R)-3-Hydroxyhexanoyl-[acyl-carrier protein]. (3R)-3-Hydroxyhexanoyl-[acyl-carrier protein] + NADP+ <=> 3-Oxohexanoyl-[acp] + NADPH + H+ (R04953, EC 1.1.1.100). Catalysed by 3-oxoacyl-[acyl-carrier protein] reductase: MGAS10270_Spy0362, MGAS10270_Spy1558.
(7) (3R)-3-Hydroxyhexanoyl-[acyl-carrier protein] <=> trans-Hex-2-enoyl-[acp]. (3R)-3-Hydroxyhexanoyl-[acyl-carrier protein] <=> trans-Hex-2-enoyl-[acp] + H2O (R04954, EC 4.2.1.59). Catalysed by 3-hydroxyacyl-[acyl-carrier-protein] dehydratase: fabZ.
(8) trans-Hex-2-enoyl-[acp] <=> Hexanoyl-[acp]. Hexanoyl-[acp] + NAD+ <=> trans-Hex-2-enoyl-[acp] + NADH + H+ (R04955, EC 1.3.1.9). Catalysed by enoyl-[acyl-carrier protein] reductase II: fabK.
(9) Hexanoyl-[acp] + Malonyl-[acyl-carrier protein] <=> 3-Oxooctanoyl-[acp]. Hexanoyl-[acp] + Malonyl-[acyl-carrier protein] <=> 3-Oxooctanoyl-[acp] + CO2 + Acyl-carrier protein (R04957, EC 2.3.1.179). Catalysed by 3-oxoacyl-[acyl-carrier-protein] synthase II: fabF.
(10) 3-Oxooctanoyl-[acp] <=> (3R)-3-Hydroxyoctanoyl-[acyl-carrier protein]. (3R)-3-Hydroxyoctanoyl-[acyl-carrier protein] + NADP+ <=> 3-Oxooctanoyl-[acp] + NADPH + H+ (R04536, EC 1.1.1.100). Catalysed by 3-oxoacyl-[acyl-carrier protein] reductase: MGAS10270_Spy0362, MGAS10270_Spy1558.
(11) (3R)-3-Hydroxyoctanoyl-[acyl-carrier protein] <=> trans-Oct-2-enoyl-[acp]. (3R)-3-Hydroxyoctanoyl-[acyl-carrier protein] <=> trans-Oct-2-enoyl-[acp] + H2O (R04537, EC 4.2.1.59). Catalysed by 3-hydroxyacyl-[acyl-carrier-protein] dehydratase: fabZ.
(12) trans-Oct-2-enoyl-[acp] <=> Octanoyl-[acp]. Octanoyl-[acp] + NAD+ <=> trans-Oct-2-enoyl-[acp] + NADH + H+ (R04958, EC 1.3.1.9). Catalysed by enoyl-[acyl-carrier protein] reductase II: fabK.
(13) Octanoyl-[acp] + Malonyl-[acyl-carrier protein] <=> 3-Oxodecanoyl-[acp]. Octanoyl-[acp] + Malonyl-[acyl-carrier protein] <=> 3-Oxodecanoyl-[acp] + CO2 + Acyl-carrier protein (R04960, EC 2.3.1.179). Catalysed by 3-oxoacyl-[acyl-carrier-protein] synthase II: fabF.
(14) 3-Oxodecanoyl-[acp] <=> (3R)-3-Hydroxydecanoyl-[acyl-carrier protein]. (3R)-3-Hydroxydecanoyl-[acyl-carrier protein] + NADP+ <=> 3-Oxodecanoyl-[acp] + NADPH (R04534, EC 1.1.1.100). Catalysed by 3-oxoacyl-[acyl-carrier protein] reductase: MGAS10270_Spy0362, MGAS10270_Spy1558.
(15) (3R)-3-Hydroxydecanoyl-[acyl-carrier protein] <=> trans-Dec-2-enoyl-[acp]. (3R)-3-Hydroxydecanoyl-[acyl-carrier protein] <=> trans-Dec-2-enoyl-[acp] + H2O (R04535, EC 4.2.1.59). Catalysed by 3-hydroxyacyl-[acyl-carrier-protein] dehydratase: fabZ.
(16) trans-Dec-2-enoyl-[acp] <=> Decanoyl-[acp]. Decanoyl-[acp] + NAD+ <=> trans-Dec-2-enoyl-[acp] + NADH + H+ (R04961, EC 1.3.1.9). Catalysed by enoyl-[acyl-carrier protein] reductase II: fabK.
(17) Decanoyl-[acp] + Malonyl-[acyl-carrier protein] <=> 3-Oxododecanoyl-[acp]. Decanoyl-[acp] + Malonyl-[acyl-carrier protein] <=> 3-Oxododecanoyl-[acp] + CO2 + Acyl-carrier protein (R04963, EC 2.3.1.179). Catalysed by 3-oxoacyl-[acyl-carrier-protein] synthase II: fabF.
(18) 3-Oxododecanoyl-[acp] <=> (3R)-3-Hydroxydodecanoyl-[acyl-carrier protein]. (3R)-3-Hydroxydodecanoyl-[acyl-carrier protein] + NADP+ <=> 3-Oxododecanoyl-[acp] + NADPH + H+ (R04964, EC 1.1.1.100). Catalysed by 3-oxoacyl-[acyl-carrier protein] reductase: MGAS10270_Spy0362, MGAS10270_Spy1558.
(19) (3R)-3-Hydroxydodecanoyl-[acyl-carrier protein] <=> trans-Dodec-2-enoyl-[acp]. (3R)-3-Hydroxydodecanoyl-[acyl-carrier protein] <=> trans-Dodec-2-enoyl-[acp] + H2O (R04965, EC 4.2.1.59). Catalysed by 3-hydroxyacyl-[acyl-carrier-protein] dehydratase: fabZ.
(20) trans-Dodec-2-enoyl-[acp] <=> Dodecanoyl-[acyl-carrier protein]. Dodecanoyl-[acyl-carrier protein] + NAD+ <=> trans-Dodec-2-enoyl-[acp] + NADH + H+ (R04724, EC 1.3.1.9). Catalysed by enoyl-[acyl-carrier protein] reductase II: fabK.
(21) Dodecanoyl-[acyl-carrier protein] + Malonyl-[acyl-carrier protein] <=> 3-Oxotetradecanoyl-[acp]. Dodecanoyl-[acyl-carrier protein] + Malonyl-[acyl-carrier protein] <=> 3-Oxotetradecanoyl-[acp] + CO2 + Acyl-carrier protein (R04726, EC 2.3.1.179). Catalysed by 3-oxoacyl-[acyl-carrier-protein] synthase II: fabF.
(22) 3-Oxotetradecanoyl-[acp] <=> (3R)-3-Hydroxytetradecanoyl-[acyl-carrier protein]. (3R)-3-Hydroxytetradecanoyl-[acyl-carrier protein] + NADP+ <=> 3-Oxotetradecanoyl-[acp] + NADPH + H+ (R04566, EC 1.1.1.100). Catalysed by 3-oxoacyl-[acyl-carrier protein] reductase: MGAS10270_Spy0362, MGAS10270_Spy1558.
(23) (3R)-3-Hydroxytetradecanoyl-[acyl-carrier protein] <=> trans-Tetradec-2-enoyl-[acp]. (3R)-3-Hydroxytetradecanoyl-[acyl-carrier protein] <=> trans-Tetradec-2-enoyl-[acp] + H2O (R04568, EC 4.2.1.59). Catalysed by 3-hydroxyacyl-[acyl-carrier-protein] dehydratase: fabZ.
(24) trans-Tetradec-2-enoyl-[acp] <=> Tetradecanoyl-[acp]. Tetradecanoyl-[acp] + NAD+ <=> trans-Tetradec-2-enoyl-[acp] + NADH + H+ (R04966, EC 1.3.1.9). Catalysed by enoyl-[acyl-carrier protein] reductase II: fabK.
(25) Tetradecanoyl-[acp] + Malonyl-[acyl-carrier protein] <=> 3-Oxohexadecanoyl-[acp]. Tetradecanoyl-[acp] + Malonyl-[acyl-carrier protein] <=> 3-Oxohexadecanoyl-[acp] + CO2 + Acyl-carrier protein (R04968, EC 2.3.1.179). Catalysed by 3-oxoacyl-[acyl-carrier-protein] synthase II: fabF.
(26) 3-Oxohexadecanoyl-[acp] <=> (3R)-3-Hydroxypalmitoyl-[acyl-carrier protein]. (3R)-3-Hydroxypalmitoyl-[acyl-carrier protein] + NADP+ <=> 3-Oxohexadecanoyl-[acp] + NADPH + H+ (R04543, EC 1.1.1.100). Catalysed by 3-oxoacyl-[acyl-carrier protein] reductase: MGAS10270_Spy0362, MGAS10270_Spy1558.
(27) (3R)-3-Hydroxypalmitoyl-[acyl-carrier protein] <=> trans-Hexadec-2-enoyl-[acp]. (3R)-3-Hydroxypalmitoyl-[acyl-carrier protein] <=> trans-Hexadec-2-enoyl-[acp] + H2O (R04544, EC 4.2.1.59). Catalysed by 3-hydroxyacyl-[acyl-carrier-protein] dehydratase: fabZ.
(28) trans-Hexadec-2-enoyl-[acp] <=> Hexadecanoyl-[acp]. Hexadecanoyl-[acp] + NAD+ <=> trans-Hexadec-2-enoyl-[acp] + NADH + H+ (R04969, EC 1.3.1.9). Catalysed by enoyl-[acyl-carrier protein] reductase II: fabK.

[Reaction sequence 2]
(1) 5-Phospho-alpha-D-ribose 1-diphosphate + L-Glutamine <=> 5-Phosphoribosylamine. 5-Phosphoribosylamine + Diphosphate + L-Glutamate <=> L-Glutamine + 5-Phospho-alpha-D-ribose 1-diphosphate + H2O (R01072, EC 2.4.2.14). Catalysed by amidophosphoribosyltransferase: purF (MGAS10270_Spy0025).
(2) 5-Phosphoribosylamine <=> 5'-Phosphoribosylglycinamide. ATP + 5-Phosphoribosylamine + Glycine <=> ADP + Orthophosphate + 5'-Phosphoribosylglycinamide (R04144, EC 6.3.4.13). Catalysed by phosphoribosylamine---glycine ligase: purD (MGAS10270_Spy0030).
(3) 5'-Phosphoribosylglycinamide <=> 5'-Phosphoribosyl-N-formylglycinamide. 10-Formyltetrahydrofolate + 5'-Phosphoribosylglycinamide <=> Tetrahydrofolate + 5'-Phosphoribosyl-N-formylglycinamide (R04325, EC 2.1.2.2). Catalysed by phosphoribosylglycinamide formyltransferase 1: purN (MGAS10270_Spy0027).
(4) 5'-Phosphoribosyl-N-formylglycinamide <=> 2-(Formamido)-N1-(5'-phosphoribosyl)acetamidine. ATP + 5'-Phosphoribosyl-N-formylglycinamide + L-Glutamine + H2O <=> ADP + Orthophosphate + 2-(Formamido)-N1-(5'-phosphoribosyl)acetamidine + L-Glutamate (R04463, EC 6.3.5.3). Catalysed by phosphoribosylformylglycinamidine synthase: MGAS10270_Spy0023.
(5) 2-(Formamido)-N1-(5'-phosphoribosyl)acetamidine <=> Aminoimidazole ribotide. ATP + 2-(Formamido)-N1-(5'-phosphoribosyl)acetamidine <=> ADP + Orthophosphate + Aminoimidazole ribotide (R04208, EC 6.3.3.1). Catalysed by phosphoribosylformylglycinamidine cyclo-ligase: purM (MGAS10270_Spy0026).
(6) Aminoimidazole ribotide <=> 5-Carboxyamino-1-(5-phospho-D-ribosyl)imidazole. ATP + Aminoimidazole ribotide + HCO3- <=> ADP + Orthophosphate + 5-Carboxyamino-1-(5-phospho-D-ribosyl)imidazole (R07404, EC 6.3.4.18). Catalysed by 5-(carboxyamino)imidazole ribonucleotide synthase: purK (MGAS10270_Spy0032).
(7) 5-Carboxyamino-1-(5-phospho-D-ribosyl)imidazole <=> 1-(5-Phospho-D-ribosyl)-5-amino-4-imidazolecarboxylate (R07405, EC 5.4.99.18). Catalysed by 5-(carboxyamino)imidazole ribonucleotide mutase: purE (MGAS10270_Spy0031).
(8) 1-(5-Phospho-D-ribosyl)-5-amino-4-imidazolecarboxylate <=> 1-(5'-Phosphoribosyl)-5-amino-4-(N-succinocarboxamide)-imidazole. ATP + 1-(5-Phospho-D-ribosyl)-5-amino-4-imidazolecarboxylate + L-Aspartate <=> ADP + Orthophosphate + 1-(5'-Phosphoribosyl)-5-amino-4-(N-succinocarboxamide)-imidazole (R04591, EC 6.3.2.6). Catalysed by phosphoribosylaminoimidazole-succinocarboxamide synthase: MGAS10270_Spy0022.
(9) 1-(5'-Phosphoribosyl)-5-amino-4-(N-succinocarboxamide)-imidazole <=> 1-(5'-Phosphoribosyl)-5-amino-4-imidazolecarboxamide. 1-(5'-Phosphoribosyl)-5-amino-4-(N-succinocarboxamide)-imidazole <=> Fumarate + 1-(5'-Phosphoribosyl)-5-amino-4-imidazolecarboxamide (R04559, EC 4.3.2.2). Catalysed by adenylosuccinate lyase: purB (MGAS10270_Spy0034).
(10) 1-(5'-Phosphoribosyl)-5-amino-4-imidazolecarboxamide <=> 1-(5'-Phosphoribosyl)-5-formamido-4-imidazolecarboxamide. 10-Formyltetrahydrofolate + 1-(5'-Phosphoribosyl)-5-amino-4-imidazolecarboxamide <=> Tetrahydrofolate + 1-(5'-Phosphoribosyl)-5-formamido-4-imidazolecarboxamide (R04560, EC 2.1.2.3). Catalysed by phosphoribosylaminoimidazolecarboxamide formyltransferase / IMP cyclohydrolase: MGAS10270_Spy0028.
(11) 1-(5'-Phosphoribosyl)-5-formamido-4-imidazolecarboxamide <=> IMP. IMP + H2O <=> 1-(5'-Phosphoribosyl)-5-formamido-4-imidazolecarboxamide (R01127, EC 3.5.4.10). Catalysed by phosphoribosylaminoimidazolecarboxamide formyltransferase / IMP cyclohydrolase: MGAS10270_Spy0028.

[Reaction sequence 3]
(1) alpha-D-Glucose <=> alpha-D-Glucose 6-phosphate. ATP + alpha-D-Glucose <=> ADP + alpha-D-Glucose 6-phosphate (R01786, EC 2.7.1.2). Catalysed by glucokinase: glcK (MGAS10270_Spy1273).
(2) alpha-D-Glucose 6-phosphate <=> D-Fructose 6-phosphate (R13199, EC 5.3.1.9). Catalysed by glucose-6-phosphate isomerase: pgi (MGAS10270_Spy0187).
(3) D-Fructose 6-phosphate <=> D-Fructose 1,6-bisphosphate. ATP + D-Fructose 6-phosphate <=> ADP + D-Fructose 1,6-bisphosphate (R00756, EC 2.7.1.11). Catalysed by 6-phosphofructokinase 1: pfk (MGAS10270_Spy1103).
(4) D-Fructose 1,6-bisphosphate <=> Glycerone phosphate + D-Glyceraldehyde 3-phosphate (R01068, EC 4.1.2.13). Catalysed by fructose-bisphosphate aldolase, class II: fba (MGAS10270_Spy1676).
(5) Glycerone phosphate <=> D-Glyceraldehyde 3-phosphate. D-Glyceraldehyde 3-phosphate <=> Glycerone phosphate (R01015, EC 5.3.1.1). Catalysed by triosephosphate isomerase (TIM): tpi (MGAS10270_Spy0503).
(6) D-Glyceraldehyde 3-phosphate <=> 3-Phospho-D-glyceroyl phosphate. D-Glyceraldehyde 3-phosphate + Orthophosphate + NAD+ <=> 3-Phospho-D-glyceroyl phosphate + NADH + H+ (R01061, EC 1.2.1.12). Catalysed by glyceraldehyde 3-phosphate dehydrogenase (phosphorylating): plr (MGAS10270_Spy0233).
(7) 3-Phospho-D-glyceroyl phosphate <=> 3-Phospho-D-glycerate. ATP + 3-Phospho-D-glycerate <=> ADP + 3-Phospho-D-glyceroyl phosphate (R01512, EC 2.7.2.3). Catalysed by phosphoglycerate kinase: pgk (MGAS10270_Spy1670).
(8) 3-Phospho-D-glycerate <=> 2-Phospho-D-glycerate. 2-Phospho-D-glycerate <=> 3-Phospho-D-glycerate (R01518, EC 5.4.2.11). Catalysed by 2,3-bisphosphoglycerate-dependent phosphoglycerate mutase: gpmA (MGAS10270_Spy1235).
(9) 2-Phospho-D-glycerate <=> Phosphoenolpyruvate. 2-Phospho-D-glycerate <=> Phosphoenolpyruvate + H2O (R00658, EC 4.2.1.11). Catalysed by enolase 1/2/3: eno (MGAS10270_Spy0615).
(10) Phosphoenolpyruvate <=> Pyruvate. ATP + Pyruvate <=> ADP + Phosphoenolpyruvate (R00200, EC 2.7.1.40). Catalysed by pyruvate kinase: pyk (MGAS10270_Spy1102).

[Reaction sequence 4]
(1) Phosphoenolpyruvate + D-Erythrose 4-phosphate <=> 2-Dehydro-3-deoxy-D-arabino-heptonate 7-phosphate. Phosphoenolpyruvate + D-Erythrose 4-phosphate + H2O <=> 2-Dehydro-3-deoxy-D-arabino-heptonate 7-phosphate + Orthophosphate (R01826, EC 2.5.1.54). Catalysed by 3-deoxy-7-phosphoheptulonate synthase: MGAS10270_Spy1412.
(2) 2-Dehydro-3-deoxy-D-arabino-heptonate 7-phosphate <=> 3-Dehydroquinate. 2-Dehydro-3-deoxy-D-arabino-heptonate 7-phosphate <=> 3-Dehydroquinate + Orthophosphate (R03083, EC 4.2.3.4). Catalysed by 3-dehydroquinate synthase: aroB (MGAS10270_Spy1413).
(3) 3-Dehydroquinate <=> 3-Dehydroshikimate. 3-Dehydroquinate <=> 3-Dehydroshikimate + H2O (R03084, EC 4.2.1.10). Catalysed by 3-dehydroquinate dehydratase I: aroD (MGAS10270_Spy0679).
(4) 3-Dehydroshikimate <=> Shikimate. Shikimate + NADP+ <=> 3-Dehydroshikimate + NADPH + H+ (R02413, EC 1.1.1.25). Catalysed by shikimate dehydrogenase: aroE2 (MGAS10270_Spy0442).
(5) Shikimate <=> Shikimate 3-phosphate. ATP + Shikimate <=> ADP + Shikimate 3-phosphate (R02412, EC 2.7.1.71). Catalysed by shikimate kinase: aroK (MGAS10270_Spy1157).
(6) Shikimate 3-phosphate <=> 5-O-(1-Carboxyvinyl)-3-phosphoshikimate. Phosphoenolpyruvate + Shikimate 3-phosphate <=> Orthophosphate + 5-O-(1-Carboxyvinyl)-3-phosphoshikimate (R03460, EC 2.5.1.19). Catalysed by 3-phosphoshikimate 1-carboxyvinyltransferase: MGAS10270_Spy1158.
(7) 5-O-(1-Carboxyvinyl)-3-phosphoshikimate <=> Chorismate. 5-O-(1-Carboxyvinyl)-3-phosphoshikimate <=> Chorismate + Orthophosphate (R01714, EC 4.2.3.5). Catalysed by chorismate synthase: aroF (MGAS10270_Spy0680).

[Reaction sequence 5]
(1) D-Fructose 6-phosphate <=> D-Glucosamine 6-phosphate. L-Glutamine + D-Fructose 6-phosphate <=> L-Glutamate + D-Glucosamine 6-phosphate (R00768, EC 2.6.1.16). Catalysed by glutamine---fructose-6-phosphate transaminase (isomerizing): glmS (MGAS10270_Spy1100).
(2) D-Glucosamine 6-phosphate <=> alpha-D-Glucosamine 1-phosphate. alpha-D-Glucosamine 1-phosphate <=> D-Glucosamine 6-phosphate (R02060, EC 5.4.2.10). Catalysed by phosphoglucosamine mutase: femD (MGAS10270_Spy0880).
(3) alpha-D-Glucosamine 1-phosphate <=> N-Acetyl-alpha-D-glucosamine 1-phosphate. Acetyl-CoA + alpha-D-Glucosamine 1-phosphate <=> CoA + N-Acetyl-alpha-D-glucosamine 1-phosphate (R05332, EC 2.3.1.157). Catalysed by bifunctional UDP-N-acetylglucosamine pyrophosphorylase / glucosamine-1-phosphate N-acetyltransferase: gcaD (MGAS10270_Spy0365).
(4) N-Acetyl-alpha-D-glucosamine 1-phosphate <=> UDP-N-acetyl-alpha-D-glucosamine. UTP + N-Acetyl-alpha-D-glucosamine 1-phosphate <=> Diphosphate + UDP-N-acetyl-alpha-D-glucosamine (R00416, EC 2.7.7.23). Catalysed by bifunctional UDP-N-acetylglucosamine pyrophosphorylase / glucosamine-1-phosphate N-acetyltransferase: gcaD.
(5) UDP-N-acetyl-alpha-D-glucosamine <=> UDP-N-acetyl-3-(1-carboxyvinyl)-D-glucosamine. Phosphoenolpyruvate + UDP-N-acetyl-alpha-D-glucosamine <=> UDP-N-acetyl-3-(1-carboxyvinyl)-D-glucosamine + Orthophosphate (R00660, EC 2.5.1.7). Catalysed by UDP-N-acetylglucosamine 1-carboxyvinyltransferase: murA (MGAS10270_Spy0639), murZ (MGAS10270_Spy1177).
(6) UDP-N-acetyl-3-(1-carboxyvinyl)-D-glucosamine <=> UDP-N-acetylmuramate. UDP-N-acetylmuramate + NAD+ <=> UDP-N-acetyl-3-(1-carboxyvinyl)-D-glucosamine + NADH + H+ (R03191, EC 1.3.1.98). Catalysed by UDP-N-acetylmuramate dehydrogenase: murB (MGAS10270_Spy0941). Alternatively: UDP-N-acetylmuramate + NADP+ <=> UDP-N-acetyl-3-(1-carboxyvinyl)-D-glucosamine + NADPH + H+ (R03192, EC 1.3.1.98). Catalysed by UDP-N-acetylmuramate dehydrogenase: murB.

[Reaction sequence 6 (genes listed for only part of it)]
(1) L-Histidine <=> Urocanate. L-Histidine <=> Urocanate + Ammonia (R01168, EC 4.3.1.3). Catalysed by histidine ammonia-lyase: hutH (MGAS10270_Spy1843).
(2) Urocanate <=> 4-Imidazolone-5-propanoate. 4-Imidazolone-5-propanoate <=> Urocanate + H2O (R02914, EC 4.2.1.49). Catalysed by urocanate hydratase: hutU (MGAS10270_Spy1837).
(3) 4-Imidazolone-5-propanoate <=> N-Formimino-L-glutamate. 4-Imidazolone-5-propanoate + H2O <=> N-Formimino-L-glutamate (R02288, EC 3.5.2.7). Catalysed by imidazolonepropionase: hutI (MGAS10270_Spy1836).
(4) N-Formimino-L-glutamate <=> N-Formyl-L-glutamate. Reaction R02286. No gene is listed for this step.
(5) N-Formyl-L-glutamate <=> L-Glutamate. Reaction R00525. No gene is listed for this step.
* Alternative to steps 4-5: N-Formimino-L-glutamate <=> L-Glutamate. N-Formimino-L-glutamate + H2O <=> L-Glutamate + Formamide (R02285, EC 3.5.3.8). Catalysed by formiminoglutamase: hutG (MGAS10270_Spy1844). Alternatively: 5-Formiminotetrahydrofolate + L-Glutamate <=> Tetrahydrofolate + N-Formimino-L-glutamate (R02287, EC 2.1.2.5). Catalysed by glutamate formiminotransferase / 5-formyltetrahydrofolate cyclo-ligase: MGAS10270_Spy1838.

[Reaction sequence 7]
(1) D-Fructose 6-phosphate + D-Glyceraldehyde 3-phosphate <=> D-Erythrose 4-phosphate + D-Xylulose 5-phosphate (R01067, EC 2.2.1.1). Catalysed by transketolase: tkt (MGAS10270_Spy1493).
(2) D-Erythrose 4-phosphate + D-Fructose 6-phosphate <=> Sedoheptulose 7-phosphate + D-Glyceraldehyde 3-phosphate. Sedoheptulose 7-phosphate + D-Glyceraldehyde 3-phosphate <=> D-Erythrose 4-phosphate + D-Fructose 6-phosphate (R08575, EC 2.2.1.2). Catalysed by transaldolase: MGAS10270_Spy1494, MGAS10270_Spy1729.
(3) Sedoheptulose 7-phosphate + D-Glyceraldehyde 3-phosphate <=> D-Ribose 5-phosphate + D-Xylulose 5-phosphate (R01641, EC 2.2.1.1). Catalysed by transketolase: tkt.
(4) D-Xylulose 5-phosphate <=> D-Ribulose 5-phosphate. D-Ribulose 5-phosphate <=> D-Xylulose 5-phosphate (R01529, EC 5.1.3.1). Catalysed by ribulose-phosphate 3-epimerase: rpe (MGAS10270_Spy0224).
(5) D-Ribulose 5-phosphate <=> D-Ribose 5-phosphate. D-Ribose 5-phosphate <=> D-Ribulose 5-phosphate (R01056, EC 5.3.1.6). Catalysed by ribose 5-phosphate isomerase A: rpiA (MGAS10270_Spy0753).

[Reaction sequence 8]
(1) Ascorbate <=> L-Ascorbate 6-phosphate. Protein N(pi)-phospho-L-histidine + Ascorbate <=> Protein histidine + L-Ascorbate 6-phosphate (R07671, EC 2.7.1.194). Catalysed by ascorbate PTS system EIIA or EIIAB component: MGAS10270_Spy0152, MGAS10270_Spy1732; ascorbate PTS system EIIB component: MGAS10270_Spy0151, MGAS10270_Spy1731; ascorbate PTS system EIIC component: MGAS10270_Spy0150, MGAS10270_Spy1730.
(2) L-Ascorbate 6-phosphate <=> 3-Dehydro-L-gulonate 6-phosphate. L-Ascorbate 6-phosphate + H2O <=> 3-Dehydro-L-gulonate 6-phosphate (R07677, EC 3.1.1.-). Catalysed by L-ascorbate 6-phosphate lactonase: MGAS10270_Spy0158.
(3) 3-Dehydro-L-gulonate 6-phosphate <=> L-Xylulose 5-phosphate. 3-Dehydro-L-gulonate 6-phosphate + H+ <=> L-Xylulose 5-phosphate + CO2 (R07125, EC 4.1.1.85). Catalysed by 3-dehydro-L-gulonate-6-phosphate decarboxylase: MGAS10270_Spy0153.
(4) L-Xylulose 5-phosphate <=> L-Ribulose 5-phosphate. L-Ribulose 5-phosphate <=> L-Xylulose 5-phosphate (R03244, EC 5.1.3.22). Catalysed by L-ribulose-5-phosphate 3-epimerase: MGAS10270_Spy0154.
(5) L-Ribulose 5-phosphate <=> D-Xylulose 5-phosphate (R05850, EC 5.1.3.4). Catalysed by L-ribulose-5-phosphate 4-epimerase: araD (MGAS10270_Spy0155).

[Reaction sequence 9]
(1) Tetrahydrofolate <=> 5,10-Methylenetetrahydrofolate. 5,10-Methylenetetrahydrofolate + Glycine + H2O <=> Tetrahydrofolate + L-Serine (R00945, EC 2.1.2.1). Catalysed by glycine hydroxymethyltransferase: glyA (MGAS10270_Spy0981).
(2) 5,10-Methylenetetrahydrofolate <=> 5,10-Methenyltetrahydrofolate. 5,10-Methylenetetrahydrofolate + NADP+ <=> 5,10-Methenyltetrahydrofolate + NADPH (R01220, EC 1.5.1.5). Catalysed by methylenetetrahydrofolate dehydrogenase (NADP+) / methenyltetrahydrofolate cyclohydrolase: folD (MGAS10270_Spy1250).
(3) 5,10-Methenyltetrahydrofolate <=> 10-Formyltetrahydrofolate. 5,10-Methenyltetrahydrofolate + H2O <=> 10-Formyltetrahydrofolate + H+ (R01655, EC 3.5.4.9). Catalysed by methylenetetrahydrofolate dehydrogenase (NADP+) / methenyltetrahydrofolate cyclohydrolase: folD; methenyltetrahydrofolate cyclohydrolase: MGAS10270_Spy1839.
(4) 10-Formyltetrahydrofolate <=> Tetrahydrofolate. Tetrahydrofolate + Formate + ATP <=> ADP + Orthophosphate + 10-Formyltetrahydrofolate (R00943, EC 6.3.4.3). Catalysed by formate--tetrahydrofolate ligase: fhs1 (MGAS10270_Spy1041), fhs2 (MGAS10270_Spy1840).

[Reaction sequence 10]
(1) Pantothenate <=> D-4'-Phosphopantothenate. ATP + Pantothenate <=> ADP + D-4'-Phosphopantothenate (R03018, EC 2.7.1.33). Catalysed by type I pantothenate kinase: coaA (MGAS10270_Spy1059).
(2) D-4'-Phosphopantothenate <=> (R)-4'-Phosphopantothenoyl-L-cysteine. CTP + D-4'-Phosphopantothenate + L-Cysteine <=> CMP + Diphosphate + (R)-4'-Phosphopantothenoyl-L-cysteine (R04231, EC 6.3.2.5). Catalysed by phosphopantothenate---cysteine ligase (CTP): dpfB (MGAS10270_Spy1049).
(3) (R)-4'-Phosphopantothenoyl-L-cysteine <=> Pantetheine 4'-phosphate. (R)-4'-Phosphopantothenoyl-L-cysteine <=> Pantetheine 4'-phosphate + CO2 (R03269, EC 4.1.1.36). Catalysed by phosphopantothenoylcysteine decarboxylase: dfp (MGAS10270_Spy1050).
(4) Pantetheine 4'-phosphate <=> Dephospho-CoA. ATP + Pantetheine 4'-phosphate <=> Diphosphate + Dephospho-CoA (R03035, EC 2.7.7.3). Catalysed by pantetheine-phosphate adenylyltransferase: MGAS10270_Spy1282.
(5) Dephospho-CoA <=> CoA. ATP + Dephospho-CoA <=> ADP + CoA (R00130, EC 2.7.1.24). Catalysed by dephospho-CoA kinase: MGAS10270_Spy0410.

[Reaction sequence 11 (genes listed for only part of it)]
(1) Acetyl-CoA <=> Malonyl-CoA. ATP + Acetyl-CoA + HCO3- <=> ADP + Orthophosphate + Malonyl-CoA (R00742, EC 6.4.1.2). Catalysed by acetyl-CoA carboxylase, biotin carboxylase subunit: accC (MGAS10270_Spy1553), MGAS10270_Spy1554; acetyl-CoA carboxylase carboxyl transferase subunit alpha: accD (MGAS10270_Spy1551); acetyl-CoA carboxylase carboxyl transferase subunit beta: accA (MGAS10270_Spy1552); acetyl-CoA carboxylase biotin carboxyl carrier protein: accB (MGAS10270_Spy1556).
(2) Malonyl-CoA <=> Malonyl-[acyl-carrier protein]. Malonyl-CoA + Acyl-carrier protein <=> CoA + Malonyl-[acyl-carrier protein] (R01626, EC 2.3.1.39). Catalysed by [acyl-carrier-protein] S-malonyltransferase: fabD (MGAS10270_Spy1559).
(3) From the substrate of step 1: Acetyl-CoA <=> Acetyl-[acyl-carrier protein]. Reaction R01624. No gene is listed for this step.
(4) Acetyl-[acyl-carrier protein] + Malonyl-[acyl-carrier protein] <=> Acetoacetyl-[acp]. Reaction R04355 (fabF), as in step 1 of reaction sequence 1.
* Alternative to steps 3-4: Acetyl-CoA + Malonyl-[acyl-carrier protein] <=> Acetoacetyl-[acp]. Acetyl-CoA + Malonyl-[acyl-carrier protein] <=> Acetoacetyl-[acp] + CoA + CO2 (R10707, EC 2.3.1.180). Catalysed by 3-oxoacyl-[acyl-carrier-protein] synthase III: fabH (MGAS10270_Spy1562).

[Reaction sequence 12]
(1) D-Glucose 1-phosphate <=> dTDP-glucose. dTTP + D-Glucose 1-phosphate <=> Diphosphate + dTDP-glucose (R02328, EC 2.7.7.24). Catalysed by glucose-1-phosphate thymidylyltransferase: cpsFO (MGAS10270_Spy0793).
(2) dTDP-glucose <=> dTDP-4-oxo-6-deoxy-D-glucose. dTDP-glucose <=> dTDP-4-oxo-6-deoxy-D-glucose + H2O (R06513, EC 4.2.1.46). Catalysed by dTDP-glucose 4,6-dehydratase: cpsFQ (MGAS10270_Spy0795).
(3) dTDP-4-oxo-6-deoxy-D-glucose <=> dTDP-4-dehydro-beta-L-rhamnose (R06514, EC 5.1.3.13). Catalysed by dTDP-4-dehydrorhamnose 3,5-epimerase: cpsFP (MGAS10270_Spy0794).
(4) dTDP-4-dehydro-beta-L-rhamnose <=> dTDP-L-rhamnose. dTDP-L-rhamnose + NADP+ <=> dTDP-4-dehydro-beta-L-rhamnose + NADPH + H+ (R02777, EC 1.1.1.133). Catalysed by dTDP-4-dehydrorhamnose reductase: rmlD (MGAS10270_Spy0657).

[Reaction sequence 13]
(1) Dimethylallyl diphosphate + Isopentenyl diphosphate <=> Geranyl diphosphate. Dimethylallyl diphosphate + Isopentenyl diphosphate <=> Diphosphate + Geranyl diphosphate (R01658, EC 2.5.1.1). Catalysed by geranylgeranyl diphosphate synthase, type II: fps (MGAS10270_Spy1247).
(2) Geranyl diphosphate + Isopentenyl diphosphate <=> trans,trans-Farnesyl diphosphate. Geranyl diphosphate + Isopentenyl diphosphate <=> Diphosphate + trans,trans-Farnesyl diphosphate (R02003, EC 2.5.1.10). Catalysed by geranylgeranyl diphosphate synthase, type II: fps.
(3) trans,trans-Farnesyl diphosphate + Isopentenyl diphosphate <=> Geranylgeranyl diphosphate. trans,trans-Farnesyl diphosphate + Isopentenyl diphosphate <=> Diphosphate + Geranylgeranyl diphosphate (R02061, EC 2.5.1.29). Catalysed by geranylgeranyl diphosphate synthase, type II: fps.

[Reaction sequence 14]
(1) L-Glutamate <=> L-Glutamyl 5-phosphate. ATP + L-Glutamate <=> ADP + L-Glutamyl 5-phosphate (R00239, EC 2.7.2.11). Catalysed by glutamate 5-kinase: MGAS10270_Spy1489.
(2) L-Glutamyl 5-phosphate <=> L-Glutamate 5-semialdehyde. L-Glutamate 5-semialdehyde + Orthophosphate + NADP+ <=> L-Glutamyl 5-phosphate + NADPH + H+ (R03313, EC 1.2.1.41). Catalysed by glutamate-5-semialdehyde dehydrogenase: proA (MGAS10270_Spy1488).
(3) L-Glutamate 5-semialdehyde <=> (S)-1-Pyrroline-5-carboxylate. L-Glutamate 5-semialdehyde <=> (S)-1-Pyrroline-5-carboxylate + H2O (R03314). Non-enzymatic.
(4) (S)-1-Pyrroline-5-carboxylate <=> L-Proline. L-Proline + NADP+ <=> (S)-1-Pyrroline-5-carboxylate + NADPH + H+ (R01251, EC 1.5.1.2). Catalysed by pyrroline-5-carboxylate reductase: proC (MGAS10270_Spy0098).

[Reaction sequence 15]
(1) alpha-D-Glucose <=> alpha-D-Glucose 6-phosphate. Reaction R01786 (glcK), as in step 1 of reaction sequence 3.
(2) alpha-D-Glucose 6-phosphate <=> D-Glucose 1-phosphate. D-Glucose 1-phosphate <=> alpha-D-Glucose 6-phosphate (R00959, EC 5.4.2.2). Catalysed by phosphoglucomutase: pgmA (MGAS10270_Spy1052).
(3) D-Glucose 1-phosphate <=> UDP-glucose. UTP + D-Glucose 1-phosphate <=> Diphosphate + UDP-glucose (R00289, EC 2.7.7.9). Catalysed by UTP--glucose-1-phosphate uridylyltransferase: hasC2 (MGAS10270_Spy0192), hasC (MGAS10270_Spy1973).

[Reaction sequence 16]
(1) L-Serine <=> O-Acetyl-L-serine. L-Serine + Acetyl-CoA <=> O-Acetyl-L-serine + CoA (R00586, EC 2.3.1.30). Catalysed by serine O-acetyltransferase: cysE (MGAS10270_Spy1726).
(2) O-Acetyl-L-serine + Hydrogen sulfide <=> L-Cysteine. O-Acetyl-L-serine + Hydrogen sulfide <=> L-Cysteine + Acetate (R00897, EC 2.5.1.47). Catalysed by cysteine synthase: cysM (MGAS10270_Spy1445).

[Reaction sequence 17]
(1) Acetyl-CoA <=> Acetyl phosphate. Acetyl-CoA + Orthophosphate <=> CoA + Acetyl phosphate (R00230, EC 2.3.1.8). Catalysed by phosphate acetyltransferase: pta (MGAS10270_Spy0966).
(2) Acetyl phosphate <=> Acetate. ATP + Acetate <=> ADP + Acetyl phosphate (R00315, EC 2.7.2.1). Catalysed by acetate kinase: ackA (MGAS10270_Spy0096).

[Reaction sequence 18]
(1) GTP <=> Formamidopyrimidine nucleoside triphosphate. GTP + H2O <=> Formamidopyrimidine nucleoside triphosphate (R00428, EC 3.5.4.16). Catalysed by GTP cyclohydrolase IA: folE (MGAS10270_Spy0937).

This pathway is Metabolic pathways - Streptococcus pyogenes MGAS10270 (serotype M2).
KEGG pathway sph01100
Class: Pathway map
